Amino sugar and nucleotide sugar metabolism in Bacillus sp. OxB-1
Subsystem of KBase model GCF_000829195.1, a genome-scale metabolic model of Bacillus sp. OxB-1. It holds 10 reactions and 9 genes.
The model file names no subsystems; reactions are grouped by the subsystem or pathway that their identifiers have in BiGG, VMH, KEGG or MetaCyc, so a group may be only a fragment of its pathway.

reaction | equation | compartment | EC | gene rule | PMID
rxn00827_c0: CTP:N-acetylneuraminate cytidylyltransferase | CTP + Neu5Ac -> PPi + H+ + CMP-N-acetylneuraminate | cytosol | 2.7.7.43 | OXB_RS07050 | -
rxn02285_c0: UDP-N-acetylmuramate:NADP+ oxidoreductase | NADP + UDP-MurNAc <-> NADPH + H+ + UDP-N-acetylglucosamine enolpyruvate | cytosol | 1.1.1.158, 1.3.1.98 | OXB_RS02765 | -
rxn00461_c0: Phosphoenolpyruvate:UDP-N-acetyl-D-glucosamine 1-carboxyvinyl-transferase | UDP-N-acetylglucosamine + Phosphoenolpyruvate <-> Phosphate + UDP-N-acetylglucosamine enolpyruvate | cytosol | 2.5.1.7 | OXB_RS07330 and OXB_RS07480 | -
rxn03638_c0: Acetyl-CoA:D-glucosamine-1-phosphate N-acetyltransferase | Acetyl-CoA + D-Glucosamine1-phosphate -> CoA + H+ + N-Acetyl-D-glucosamine1-phosphate | cytosol | 2.3.1.157 | OXB_RS05330 | -
rxn00293_c0: UTP:N-acetyl-alpha-D-glucosamine-1-phosphate uridylyltransferase | UTP + N-Acetyl-D-glucosamine1-phosphate <-> PPi + UDP-N-acetylglucosamine | cytosol | 2.7.7.23 | OXB_RS05330 | -
rxn00292_c0: UDP-N-acetyl-D-glucosamine 2-epimerase | H2O + UDP-N-acetylglucosamine -> UDP + N-Acetyl-D-mannosamine | cytosol | 3.2.1.183, 5.1.3.14 | OXB_RS07415 | -
rxn00295_c0: UDP-N-acetyl-D-glucosamine 4-epimerase | UDP-N-acetylglucosamine <-> UDP-N-acetyl-D-galactosamine | cytosol | 5.1.3.2, 5.1.3.7 | OXB_RS00590 | -
rxn00297_c0: UDP-N-acetyl-D-glucosamine 2-epimerase | UDP-N-acetylglucosamine <-> UDP-N-acetyl-D-mannosamine | cytosol | 5.1.3.14 | OXB_RS07415 | -
rxn01485_c0: D-Glucosamine 1-phosphate 1,6-phosphomutase | D-Glucosamine1-phosphate <-> D-Glucosamine phosphate | cytosol | 5.4.2.10 | OXB_RS03345 | -
rxn00552_c0: D-glucosamine-6-phosphate aminohydrolase (ketol isomerizing) | H2O + D-Glucosamine phosphate -> NH3 + D-fructose-6-phosphate | cytosol | 3.5.99.6 | OXB_RS08435 | -